Pathway: Metabolic pathways - Nanorana parkeri (Xizang Plateau frog) (part 6 of 14)
KEGG pathway npr01100
Organism: Nanorana parkeri (Xizang Plateau frog) (Eukaryotes > Animals > Amphibians > Anura)
Derived from the reference map by orthology, which does not show that the pathway is active here.

Bile acid biosynthesis, cholesterol => cholate/chenodeoxycholate (module M00104, partly present)
(14) 3alpha,7alpha,12alpha-Trihydroxy-5beta-24-oxocholestanoyl-CoA <=> Choloyl-CoA. Reaction R03719 (SCP2), as in step 4 of module M00862.
(15) Choloyl-CoA <=> Cholic acid. Choloyl-CoA + H2O <=> Cholic acid + CoA (R07296, EC 3.1.2.27). Catalysed by bile acid-CoA:amino acid N-acyltransferase: 108790706; acyl-CoA thioesterase 8: ACOT8 (108793375).
(16) From the product of step 2: 7alpha-Hydroxycholest-4-en-3-one <=> 7alpha-Hydroxy-5beta-cholestan-3-one. 7alpha-Hydroxy-5beta-cholestan-3-one + NADP+ <=> 7alpha-Hydroxycholest-4-en-3-one + NADPH + H+ (R04817, EC 1.3.1.3). Catalysed by 3-oxo-5-beta-steroid 4-dehydrogenase: AKR1D1.
(17) 7alpha-Hydroxy-5beta-cholestan-3-one <=> 3alpha,7alpha-Dihydroxy-5beta-cholestane. 3alpha,7alpha-Dihydroxy-5beta-cholestane + NAD+ <=> 7alpha-Hydroxy-5beta-cholestan-3-one + NADH + H+ (R04818, EC 1.1.1.50). Catalysed by 3alpha-hydroxysteroid 3-dehydrogenase / chlordecone reductase: 108799292. Alternatively: 3alpha,7alpha-Dihydroxy-5beta-cholestane + NADP+ <=> 7alpha-Hydroxy-5beta-cholestan-3-one + NADPH + H+ (R04819, EC 1.1.1.50). Catalysed by 3alpha-hydroxysteroid 3-dehydrogenase / chlordecone reductase: 108799292.
(18) 3alpha,7alpha-Dihydroxy-5beta-cholestane <=> 3alpha,7alpha,26-Trihydroxy-5beta-cholestane. Reaction R04806. No gene is listed for this step.
(19) 3alpha,7alpha,26-Trihydroxy-5beta-cholestane <=> 3alpha,7alpha-Dihydroxy-5beta-cholestan-26-al. Reaction R08758. No gene is listed for this step.
(20) 3alpha,7alpha-Dihydroxy-5beta-cholestan-26-al <=> 3alpha,7alpha-Dihydroxy-5beta-cholestanate. Reaction R08760. No gene is listed for this step.
(21) 3alpha,7alpha-Dihydroxy-5beta-cholestanate <=> (25R)-3alpha,7alpha-Dihydroxy-5beta-cholestanoyl-CoA. Reaction R08738. No gene is listed for this step.
(22) (25R)-3alpha,7alpha-Dihydroxy-5beta-cholestanoyl-CoA <=> (25S)-3alpha,7alpha-Dihydroxy-5beta-cholestanoyl-CoA (R08739, EC 5.1.99.4). Catalysed by alpha-methylacyl-CoA racemase: AMACR.
(23) (25S)-3alpha,7alpha-Dihydroxy-5beta-cholestanoyl-CoA <=> (24E)-3alpha,7alpha-Dihydroxy-5beta-cholest-24-enoyl-CoA. Reaction R08740 (ACOX2), as in step 5 of module M00862.
(24) (24E)-3alpha,7alpha-Dihydroxy-5beta-cholest-24-enoyl-CoA <=> (24R,25R)-3alpha,7alpha,24-Trihydroxy-5beta-cholestanoyl-CoA. Reaction R04809 (HSD17B4), as in step 6 of module M00862.
(25) (24R,25R)-3alpha,7alpha,24-Trihydroxy-5beta-cholestanoyl-CoA <=> 3alpha,7alpha-Dihydroxy-5beta-24-oxocholestanoyl-CoA. Reaction R04810 (HSD17B4), as in step 7 of module M00862.
(26) 3alpha,7alpha-Dihydroxy-5beta-24-oxocholestanoyl-CoA <=> Chenodeoxycholoyl-CoA. Reaction R04811 (SCP2), as in step 8 of module M00862.
(27) Chenodeoxycholoyl-CoA <=> Chenodeoxycholate. Chenodeoxycholate + CoA <=> Chenodeoxycholoyl-CoA + H2O (R03974, EC 3.1.2.27). Catalysed by bile acid-CoA:amino acid N-acyltransferase: 108790706; acyl-CoA thioesterase 8: ACOT8.

Cholesterol biosynthesis, FPP => cholesterol (module M00101, partly present)
(1) trans,trans-Farnesyl diphosphate <=> Presqualene diphosphate. Reaction R00702. No gene is listed for this step.
(2) Presqualene diphosphate <=> Squalene. Reaction R02872. No gene is listed for this step.
(3) Squalene <=> (S)-2,3-Epoxysqualene. Squalene + Oxygen + [Reduced NADPH---hemoprotein reductase] <=> (S)-2,3-Epoxysqualene + [Oxidized NADPH---hemoprotein reductase] + H2O (R02874, EC 1.14.14.17). Catalysed by squalene monooxygenase: SQLE (108789438).
(4) (S)-2,3-Epoxysqualene <=> Lanosterol (R03199, EC 5.4.99.7). Catalysed by lanosterol synthase: LSS (108793617).
(5) Lanosterol <=> 4,4-Dimethyl-5alpha-cholesta-8,14,24-trien-3beta-ol. Lanosterol + 3 [Reduced NADPH---hemoprotein reductase] + 3 Oxygen <=> 4,4-Dimethyl-5alpha-cholesta-8,14,24-trien-3beta-ol + Formate + 3 [Oxidized NADPH---hemoprotein reductase] + 4 H2O (R05640, EC 1.14.14.154). Catalysed by sterol 14alpha-demethylase: 108787913.
(6) 4,4-Dimethyl-5alpha-cholesta-8,14,24-trien-3beta-ol <=> 14-Demethyllanosterol. 14-Demethyllanosterol + NADP+ <=> 4,4-Dimethyl-5alpha-cholesta-8,14,24-trien-3beta-ol + NADPH + H+ (R05639, EC 1.3.1.70). Catalysed by Delta14-sterol reductase: TM7SF2 (108785256); Delta14-sterol reductase (lamin-B receptor): LBR (108787063).
(7) 14-Demethyllanosterol <=> 4alpha-Methylzymosterol-4-carboxylate. 14-Demethyllanosterol + 6 Ferrocytochrome b5 + 3 Oxygen + 6 H+ <=> 4alpha-Methylzymosterol-4-carboxylate + 6 Ferricytochrome b5 + 4 H2O (R07509, EC 1.14.18.9). Catalysed by methylsterol monooxygenase: MSMO1 (108788887).
(8) 4alpha-Methylzymosterol-4-carboxylate <=> 3-Keto-4-methylzymosterol. 4alpha-Methylzymosterol-4-carboxylate + NADP+ <=> 3-Keto-4-methylzymosterol + NADPH + H+ + CO2 (R07494, EC 1.1.1.170). Catalysed by sterol-4alpha-carboxylate 3-dehydrogenase (decarboxylating): NSDHL (108795343).
(9) 3-Keto-4-methylzymosterol <=> 4alpha-Methylzymosterol. 3-Keto-4-methylzymosterol + NADPH + H+ <=> 4alpha-Methylzymosterol + NADP+ (R07495, EC 1.1.1.270). Catalysed by 17beta-estradiol 17-dehydrogenase / 3beta-hydroxysteroid 3-dehydrogenase: HSD17B7 (108801354).
(10) 4alpha-Methylzymosterol <=> 4alpha-Carboxy-5alpha-cholesta-8,24-dien-3beta-ol. 4alpha-Methylzymosterol + 6 Ferrocytochrome b5 + 3 Oxygen + 6 H+ <=> 4alpha-Carboxy-5alpha-cholesta-8,24-dien-3beta-ol + 6 Ferricytochrome b5 + 4 H2O (R12403, EC 1.14.18.9). Catalysed by methylsterol monooxygenase: MSMO1.
(11) 4alpha-Carboxy-5alpha-cholesta-8,24-dien-3beta-ol <=> Zymosterone. 4alpha-Carboxy-5alpha-cholesta-8,24-dien-3beta-ol + NADP+ <=> Zymosterone + NADPH + H+ + CO2 (R12404, EC 1.1.1.170). Catalysed by sterol-4alpha-carboxylate 3-dehydrogenase (decarboxylating): NSDHL.
(12) Zymosterone <=> Zymosterol. Zymosterone + NADPH + H+ <=> Zymosterol + NADP+ (R12405, EC 1.1.1.270). Catalysed by 17beta-estradiol 17-dehydrogenase / 3beta-hydroxysteroid 3-dehydrogenase: HSD17B7.
(13) Zymosterol <=> 5alpha-Cholest-8-en-3beta-ol. Zymosterol + NADPH + H+ <=> 5alpha-Cholest-8-en-3beta-ol + NADP+ (R07498, EC 1.3.1.72). Catalysed by Delta24-sterol reductase: DHCR24 (108793059).
(14) 5alpha-Cholest-8-en-3beta-ol <=> Lathosterol. Lathosterol <=> 5alpha-Cholest-8-en-3beta-ol (R03353, EC 5.3.3.5). Catalysed by cholestenol Delta-isomerase: EBP (108789213).
(15) Lathosterol <=> 7-Dehydrocholesterol. Lathosterol + 2 Ferrocytochrome b5 + Oxygen + 2 H+ <=> 7-Dehydrocholesterol + 2 Ferricytochrome b5 + 2 H2O (R07215, EC 1.14.19.20). Catalysed by Delta7-sterol 5-desaturase: SC5D (108797036).
(16) 7-Dehydrocholesterol <=> Cholesterol. Cholesterol + NAD+ <=> 7-Dehydrocholesterol + NADH + H+ (R01451, EC 1.3.1.21). Catalysed by 7-dehydrocholesterol reductase: DHCR7 (108785887). Alternatively: Cholesterol + NADP+ <=> 7-Dehydrocholesterol + NADPH + H+ (R01456, EC 1.3.1.21). Catalysed by 7-dehydrocholesterol reductase: DHCR7.

O-glycan biosynthesis, mannose type (core M3) (module M00872, partly present)
(1) Dolichyl phosphate D-mannose + [Protein]-L-serine <=> (Man)1 (Ser/Thr)1. Dolichyl phosphate D-mannose + [Protein]-L-serine <=> Dolichyl phosphate + G13027 (R07620, EC 2.4.1.109). Catalysed by dolichyl-phosphate-mannose-protein mannosyltransferase: POMT1 (108794321), 108803877.
(2) (Man)1 (Ser/Thr)1 <=> (GlcNAc)1 (Man)1 (Ser/Thr)1. UDP-N-acetyl-D-glucosamine + G13027 <=> UDP + G13087 (R11407, EC 2.4.1.312). Catalysed by protein O-mannose beta-1,4-N-acetylglucosaminyltransferase: POMGNT2 (108792069).
(3) (GlcNAc)1 (Man)1 (Ser/Thr)1 <=> O-mannose core M3. G13087 + UDP-N-acetyl-D-galactosamine <=> O-mannose core M3 + UDP (R12292, EC 2.4.1.313). Catalysed by beta-1,3-N-acetylgalactosaminyltransferase 2: B3GALNT2 (108802270).
(4) O-mannose core M3 <=> Phospho-core M3. O-mannose core M3 + ATP <=> Phospho-core M3 + ADP (R12293, EC 2.7.1.183). Catalysed by glycoprotein-mannosyl O6-kinase: POMK (108804921).
(5) New starting compound: CTP + D-Ribitol 5-phosphate <=> CDP-ribitol. CTP + D-Ribitol 5-phosphate <=> Diphosphate + CDP-ribitol (R02921, EC 2.7.7.40). Catalysed by D-ribitol-5-phosphate cytidylyltransferase: CRPPA (108788012).
(6) CDP-ribitol + Phospho-core M3 <=> (GalNAc)1 (GlcNAc)1 (Man)1 (Rib-ol)1 (P)2 (Ser/Thr)1. Phospho-core M3 + CDP-ribitol <=> G13093 + CMP (R12294, EC 2.7.8.-). Catalysed by fukutin: FKTN (108794430).
(7) (GalNAc)1 (GlcNAc)1 (Man)1 (Rib-ol)1 (P)2 (Ser/Thr)1 <=> (GalNAc)1 (GlcNAc)1 (Man)1 (Rib-ol)2 (P)3 (Ser/Thr)1. Reaction R12295. No gene is listed for this step.
(8) (GalNAc)1 (GlcNAc)1 (Man)1 (Rib-ol)2 (P)3 (Ser/Thr)1 <=> (GalNAc)1 (GlcNAc)1 (Man)1 (Rib-ol)2 (Xyl)1 (P)3 (Ser/Thr)1. UDP-D-xylose + G13094 <=> UDP + G13095 (R12244, EC 2.4.2.61). Catalysed by alpha-dystroglycan beta1,4-xylosyltransferase: RXYLT1 (108792582).
(9) (GalNAc)1 (GlcNAc)1 (Man)1 (Rib-ol)2 (Xyl)1 (P)3 (Ser/Thr)1 <=> (GalNAc)1 (GlcA)1 (GlcNAc)1 (Man)1 (Rib-ol)2 (Xyl)1 (P)3 (Ser/Thr)1. G13095 + UDP-D-glucuronate <=> G13096 + UDP (R12296, EC 2.4.1.-). Catalysed by beta-1,4-glucuronyltransferase 1: B4GAT1 (108784141).
(10) (GalNAc)1 (GlcA)1 (GlcNAc)1 (Man)1 (Rib-ol)2 (Xyl)1 (P)3 (Ser/Thr)1 <=> (GalNAc)1 (GlcA)1 (GlcNAc)1 (Man)1 (Rib-ol)2 (Xyl)2 (P)3 (Ser/Thr)1. G13096 + UDP-D-xylose <=> G13097 + UDP (R12297, EC 2.4.2.-). Catalysed by glycosyltransferase-like protein LARGE: LARGE2 (108785457), LARGE1 (108789958).
(11) (GalNAc)1 (GlcA)1 (GlcNAc)1 (Man)1 (Rib-ol)2 (Xyl)2 (P)3 (Ser/Thr)1 <=> (GalNAc)1 (GlcA)2 (GlcNAc)1 (Man)1 (Rib-ol)2 (Xyl)2 (P)3 (Ser/Thr)1. G13097 + UDP-D-glucuronate <=> G13098 + UDP (R12298, EC 2.4.1.-). Catalysed by glycosyltransferase-like protein LARGE: LARGE2, LARGE1.

GPI-anchor biosynthesis, core oligosaccharide (module M00065, partly present)
(1) 1-Phosphatidyl-D-myo-inositol <=> (GlcNAc)1 (Ino-P)1. UDP-N-acetyl-D-glucosamine + 1-Phosphatidyl-D-myo-inositol <=> UDP + G00143 (R05916, EC 2.4.1.198). Catalysed by phosphatidylinositol N-acetylglucosaminyltransferase subunit A: PIGA (108792312); phosphatidylinositol N-acetylglucosaminyltransferase subunit H: PIGH (108797538); phosphatidylinositol N-acetylglucosaminyltransferase subunit C: PIGC (108795562); phosphatidylinositol N-acetylglucosaminyltransferase subunit Q: PIGQ (108790970); phosphatidylinositol N-acetylglucosaminyltransferase subunit P: PIGP (108785958); dolichol phosphate-mannose biosynthesis regulatory protein: DPM2 (108791361); phosphatidylinositol N-acetylglucosaminyltransferase subunit Y: PIGY (108784701).
(2) (GlcNAc)1 (Ino-P)1 <=> (GlcN)1 (Ino-P)1. G00143 + H2O <=> G00144 + Acetate (R05917, EC 3.5.1.89). Catalysed by N-acetylglucosaminylphosphatidylinositol deacetylase: PIGL (108800136).
(3) (GlcN)1 (Ino-P)1 <=> (GlcN)1 (Ino(acyl)-P)1. G00144 + Palmitoyl-CoA <=> G00145 + CoA (R05918, EC 2.3.-.-). Catalysed by glucosaminylphosphatidylinositol acyltransferase: PIGW (108795719).
(4) (GlcN)1 (Ino(acyl)-P)1 <=> (GlcN)1 (Ino(acyl)-P)1 (Man)1. Dolichyl phosphate D-mannose + G00145 <=> Dolichyl phosphate + G00146 (R05919, EC 2.4.1.-). Catalysed by GPI mannosyltransferase 1 subunit X: PIGX (108790156).
(5) (GlcN)1 (Ino(acyl)-P)1 (Man)1 <=> (GlcN)1 (Ino(acyl)-P)1 (Man)2. G00146 + Dolichyl phosphate D-mannose <=> G13128 + Dolichyl phosphate (R12350, EC 2.4.1.-). Catalysed by GPI mannosyltransferase 2: PIGV (108790227).
(6) (GlcN)1 (Ino(acyl)-P)1 (Man)2 <=> (GlcN)1 (Ino(acyl)-P)1 (Man)2 (EtN)1 (P)1. G13128 + Phosphatidylethanolamine <=> G00148 + 1,2-Diacyl-sn-glycerol (R12351, EC 2.7.-.-). Catalysed by GPI ethanolamine phosphate transferase 1: PIGN (108798476).
(7) (GlcN)1 (Ino(acyl)-P)1 (Man)2 (EtN)1 (P)1 <=> (GlcN)1 (Ino(acyl)-P)1 (Man)3 (EtN)1 (P)1. Dolichyl phosphate D-mannose + G00148 <=> Dolichyl phosphate + G00149 (R05922, EC 2.4.1.-). Catalysed by GPI mannosyltransferase 3: PIGB (108787880).
(8) (GlcN)1 (Ino(acyl)-P)1 (Man)3 (EtN)1 (P)1 <=> (GlcN)1 (Ino(acyl)-P)1 (Man)3 (EtN)2 (P)2. Phosphatidylethanolamine + G00149 <=> 1,2-Diacyl-sn-glycerol + G13044 (R08107, EC 2.7.-.-). Catalysed by GPI ethanolamine phosphate transferase 2/3 subunit F: PIGF (108804515); GPI ethanolamine phosphate transferase 3 subunit O: PIGO (108797461).
(9) (GlcN)1 (Ino(acyl)-P)1 (Man)3 (EtN)2 (P)2 <=> (GlcN)1 (Ino(acyl)-P)1 (Man)3 (EtN)3 (P)3. Phosphatidylethanolamine + G13044 <=> 1,2-Diacyl-sn-glycerol + G13152 (R12702, EC 2.7.-.-). Catalysed by GPI ethanolamine phosphate transferase 2/3 subunit F: PIGF; ethanolamine phosphate transferase 2 subunit G: PIGG (108798097).

Tetrahydrofolate biosynthesis, GTP => THF (module M00126, partly present)
(1) GTP <=> Formamidopyrimidine nucleoside triphosphate. Reaction R00428 (GCH1, 108804511), as in step 1 of module M00842.
(2) Formamidopyrimidine nucleoside triphosphate <=> 2,5-Diaminopyrimidine nucleoside triphosphate. Reaction R05046 (GCH1, 108804511), as in step 2 of module M00842.
(3) 2,5-Diaminopyrimidine nucleoside triphosphate <=> 2,5-Diamino-6-(5'-triphosphoryl-3',4'-trihydroxy-2'-oxopentyl)-amino-4-oxopyrimidine. Reaction R05048 (GCH1, 108804511), as in step 3 of module M00842.
(4) 2,5-Diamino-6-(5'-triphosphoryl-3',4'-trihydroxy-2'-oxopentyl)-amino-4-oxopyrimidine <=> 7,8-Dihydroneopterin 3'-triphosphate. Reaction R04639 (GCH1, 108804511), as in step 4 of module M00842.
(5) 7,8-Dihydroneopterin 3'-triphosphate <=> Dihydroneopterin phosphate. Reaction R04638. No gene is listed for this step.
(6) Dihydroneopterin phosphate <=> 7,8-Dihydroneopterin. Reaction R04621. No gene is listed for this step.
  Alternative to steps 5-6: 7,8-Dihydroneopterin 3'-triphosphate <=> 7,8-Dihydroneopterin. 7,8-Dihydroneopterin 3'-triphosphate + 3 H2O <=> 7,8-Dihydroneopterin + 3 Orthophosphate (R04620, EC 3.1.3.1). Catalysed by alkaline phosphatase: 108792547, 108792548, ALPL (108802475).
(7) 7,8-Dihydroneopterin <=> 6-(Hydroxymethyl)-7,8-dihydropterin. Reaction R03504. No gene is listed for this step.
(8) 6-(Hydroxymethyl)-7,8-dihydropterin <=> 6-Hydroxymethyl-7,8-dihydropterin diphosphate. Reaction R03503. No gene is listed for this step.
(9) From the product of step 7: 6-(Hydroxymethyl)-7,8-dihydropterin <=> Dihydropteroate. Reaction R03066. No gene is listed for this step.
(10) From the product of step 8: 6-Hydroxymethyl-7,8-dihydropterin diphosphate <=> Dihydropteroate. Reaction R03067. No gene is listed for this step.
(11) Dihydropteroate <=> Dihydrofolate. ATP + Dihydropteroate + L-Glutamate <=> ADP + Orthophosphate + Dihydrofolate (R02237, EC 6.3.2.17). Catalysed by folylpolyglutamate synthase: FPGS (108799341).
(12) Dihydrofolate <=> Tetrahydrofolate. Tetrahydrofolate + NAD+ <=> Dihydrofolate + NADH + H+ (R00936, EC 1.5.1.3). Catalysed by dihydrofolate reductase: 108788399, DHFR (108794208). Alternatively: Tetrahydrofolate + NADP+ <=> Dihydrofolate + NADPH + H+ (R00939, EC 1.5.1.3). Catalysed by dihydrofolate reductase: 108788399, DHFR.

Photorespiration (module M00532, partly present)
(1) D-Ribulose 1,5-bisphosphate <=> 2-Phosphoglycolate + 3-Phospho-D-glycerate. Reaction R03140. No gene is listed for this step.
(2) 2-Phosphoglycolate <=> Glycolate. 2-Phosphoglycolate + H2O <=> Glycolate + Orthophosphate (R01334, EC 3.1.3.18). Catalysed by phosphoglycolate phosphatase: PGP (108791299).
(3) Glycolate + Oxygen <=> Glyoxylate + Hydrogen peroxide (R00475, EC 1.1.3.15). Catalysed by (S)-2-hydroxy-acid oxidase: HAO1 (108795434), HAO2 (108802533).
(4) Hydrogen peroxide => Oxygen. 2 Hydrogen peroxide <=> Oxygen + 2 H2O (R00009, EC 1.11.1.6). Catalysed by catalase: 108799465, 108799466, 108799470.
(5) From the product of step 3: Glyoxylate + L-Glutamate <=> 2-Oxoglutarate + Glycine. Glycine + 2-Oxoglutarate <=> Glyoxylate + L-Glutamate (R00372, EC 2.6.1.44). Catalysed by alanine-glyoxylate transaminase / (R)-3-amino-2-methylpropionate-pyruvate transaminase: AGXT2 (108792653); alanine-glyoxylate transaminase / serine-glyoxylate transaminase / serine-pyruvate transaminase: AGXT (108796432).
  Alternative to step 5: Glyoxylate <=> Glycine. L-Alanine + Glyoxylate <=> Pyruvate + Glycine (R00369, EC 2.6.1.44). Catalysed by alanine-glyoxylate transaminase / (R)-3-amino-2-methylpropionate-pyruvate transaminase: AGXT2; alanine-glyoxylate transaminase / serine-glyoxylate transaminase / serine-pyruvate transaminase: AGXT.
(6) Glycine <=> L-Serine. Reaction R00945 (SHMT1, SHMT2), as in step 1 of module M00141.
(7) L-Serine + Glyoxylate <=> Hydroxypyruvate + Glycine (R00588, EC 2.6.1.45). Catalysed by alanine-glyoxylate transaminase / serine-glyoxylate transaminase / serine-pyruvate transaminase: AGXT.
(8) Hydroxypyruvate <=> D-Glycerate. Reaction R01388 or R01392. No gene is listed for this step.
(9) D-Glycerate <=> 3-Phospho-D-glycerate. Reaction R01514. No gene is listed for this step.
(10) From the product of step 7: Glycine <=> Ammonia. Reaction R01221 (GLDC, 108803439, AMT, GCSH), as in step 4 of module M00621.

NAD biosynthesis, tryptophan => quinolinate => NAD (module M00912, partly present)
(1) L-Tryptophan <=> L-Formylkynurenine. Reaction R00678 (TDO2, IDO2), as in step 1 of module M00038.
(2) L-Formylkynurenine <=> L-Kynurenine. Reaction R01959 (AFMID), as in step 2 of module M00038.
(3) L-Kynurenine <=> 3-Hydroxy-L-kynurenine. Reaction R01960 (KMO), as in step 3 of module M00038.
(4) 3-Hydroxy-L-kynurenine <=> 3-Hydroxyanthranilate. Reaction R02668 (KYNU), as in step 4 of module M00038.
(5) 3-Hydroxyanthranilate <=> 2-Amino-3-carboxymuconate semialdehyde. Reaction R02665 (HAAO), as in step 5 of module M00038.
(6) 2-Amino-3-carboxymuconate semialdehyde <=> Quinolinate. Quinolinate + H2O <=> 2-Amino-3-carboxymuconate semialdehyde (R04293). Non-enzymatic.
(7) Quinolinate <=> Nicotinate D-ribonucleotide. Reaction R03348. No gene is listed for this step.
(8) Nicotinate D-ribonucleotide <=> Deamino-NAD+. ATP + Nicotinate D-ribonucleotide <=> Diphosphate + Deamino-NAD+ (R03005, EC 2.7.7.1, 2.7.7.18). Catalysed by nicotinamide mononucleotide adenylyltransferase: NMNAT2 (108803345), NMNAT1 (108804925).
(9) Deamino-NAD+ <=> NAD+. ATP + Deamino-NAD+ + L-Glutamine + H2O <=> AMP + Diphosphate + NAD+ + L-Glutamate (R00257, EC 6.3.5.1). Catalysed by NAD+ synthase (glutamine-hydrolysing): NADSYN1 (108785447).

De novo pyrimidine biosynthesis, glutamine (+ PRPP) => UMP (module M00051, partly present)
(1) L-Glutamine <=> Carbamoyl phosphate. 2 ATP + L-Glutamine + HCO3- + H2O <=> 2 ADP + Orthophosphate + L-Glutamate + Carbamoyl phosphate (R00575, EC 6.3.5.5). Catalysed by carbamoyl-phosphate synthase / aspartate carbamoyltransferase / dihydroorotase: CAD (108803083).
(2) Carbamoyl phosphate <=> N-Carbamoyl-L-aspartate. Carbamoyl phosphate + L-Aspartate <=> Orthophosphate + N-Carbamoyl-L-aspartate (R01397, EC 2.1.3.2). Catalysed by carbamoyl-phosphate synthase / aspartate carbamoyltransferase / dihydroorotase: CAD.
(3) N-Carbamoyl-L-aspartate <=> (S)-Dihydroorotate. (S)-Dihydroorotate + H2O <=> N-Carbamoyl-L-aspartate (R01993, EC 3.5.2.3). Catalysed by carbamoyl-phosphate synthase / aspartate carbamoyltransferase / dihydroorotase: CAD.
(4) (S)-Dihydroorotate <=> Orotate. (S)-Dihydroorotate + Quinone <=> Orotate + Hydroquinone (R01868, EC 1.3.5.2). Catalysed by dihydroorotate dehydrogenase: DHODH (108792184).
(5) Orotate + 5-Phospho-alpha-D-ribose 1-diphosphate <=> Orotidine 5'-phosphate. Orotidine 5'-phosphate + Diphosphate <=> Orotate + 5-Phospho-alpha-D-ribose 1-diphosphate (R01870, EC 2.4.2.10). Catalysed by uridine monophosphate synthetase: UMPS (108791268).
(6) Orotidine 5'-phosphate <=> UMP. Orotidine 5'-phosphate <=> UMP + CO2 (R00965, EC 4.1.1.23). Catalysed by uridine monophosphate synthetase: UMPS.

Malonate semialdehyde pathway, propanoyl-CoA => acetyl-CoA (module M00013, partly present)
(1) Propanoyl-CoA <=> Propenoyl-CoA. Electron-transferring flavoprotein + Propanoyl-CoA <=> Reduced electron-transferring flavoprotein + Propenoyl-CoA (R04432, EC 1.3.8.1). Catalysed by butyryl-CoA dehydrogenase: ACADS. Alternatively: Propanoyl-CoA + Oxygen <=> Propenoyl-CoA + Hydrogen peroxide (R12356, EC 1.3.3.6). Catalysed by acyl-CoA oxidase: ACOX3, ACOX1.
(2) Propenoyl-CoA <=> 3-Hydroxypropionyl-CoA. 3-Hydroxypropionyl-CoA <=> Propenoyl-CoA + H2O (R03045, EC 4.2.1.17). Catalysed by enoyl-CoA hydratase: ECHS1; enoyl-CoA hydratase / 3-hydroxyacyl-CoA dehydrogenase / 3,2-trans-enoyl-CoA isomerase: EHHADH; enoyl-CoA hydratase / long-chain 3-hydroxyacyl-CoA dehydrogenase: HADHA.
(3) 3-Hydroxypropionyl-CoA <=> 3-Hydroxypropanoate. 3-Hydroxypropanoate + CoA <=> 3-Hydroxypropionyl-CoA + H2O (R03158, EC 3.1.2.4). Catalysed by 3-hydroxyisobutyryl-CoA hydrolase: HIBCH (108786721).
(4) 3-Hydroxypropanoate <=> 3-Oxopropanoate. Reaction R01608. No gene is listed for this step.
(5) 3-Oxopropanoate <=> Acetyl-CoA. 3-Oxopropanoate + CoA + NAD+ <=> Acetyl-CoA + CO2 + NADH + H+ (R00705, EC 1.2.1.18, 1.2.1.27). Catalysed by malonate-semialdehyde dehydrogenase (acetylating) / methylmalonate-semialdehyde dehydrogenase: ALDH6A1 (108803849). Alternatively: 3-Oxopropanoate + CoA + NADP+ <=> Acetyl-CoA + CO2 + NADPH + H+ (R00706, EC 1.2.1.18). Catalysed by malonate-semialdehyde dehydrogenase (acetylating) / methylmalonate-semialdehyde dehydrogenase: ALDH6A1.

Heme biosynthesis, bacteria, glutamyl-tRNA => coproporphyrin III => heme (module M00926, partly present)
(1) L-Glutamyl-tRNA(Glu) <=> (S)-4-Amino-5-oxopentanoate. Reaction R04109. No gene is listed for this step.
(2) (S)-4-Amino-5-oxopentanoate <=> 5-Aminolevulinate. Reaction R02272. No gene is listed for this step.
(3) 5-Aminolevulinate <=> Porphobilinogen. Reaction R00036 (ALAD), as in step 2 of module M00868.
(4) Porphobilinogen <=> Hydroxymethylbilane. Reaction R00084 (HMBS), as in step 3 of module M00868.
(5) Hydroxymethylbilane <=> Uroporphyrinogen III. Reaction R03165 (UROS), as in step 4 of module M00868.
(6) Uroporphyrinogen III <=> Coproporphyrinogen III. Reaction R03197 (UROD), as in step 5 of module M00868.
(7) Coproporphyrinogen III <=> Coproporphyrin III. Coproporphyrinogen III + 3 Oxygen <=> Coproporphyrin III + 3 Hydrogen peroxide (R04178, EC 1.3.3.15). Catalysed by protoporphyrinogen/coproporphyrinogen III oxidase: PPOX.
(8) Coproporphyrin III <=> Fe-coproporphyrin III. Fe-coproporphyrin III + 2 H+ <=> Coproporphyrin III + Fe2+ (R11329, EC 4.99.1.9). Catalysed by protoporphyrin/coproporphyrin ferrochelatase: FECH.
(9) Fe-coproporphyrin III <=> Heme. Reaction R11522. No gene is listed for this step.

O-glycan biosynthesis, mucin type core (module M00056, partly present)
(1) [Protein]-L-serine + UDP-N-acetyl-D-galactosamine <=> Tn antigen. UDP-N-acetyl-D-galactosamine + [Protein]-L-serine <=> UDP + Tn antigen (R05907, EC 2.4.1.41). Catalysed by polypeptide N-acetylgalactosaminyltransferase: GALNT11 (108784344), GALNT5 (108784351), GALNT3 (108785204), GALNT7 (108785941), GALNTL6 (108785942), GALNT18 (108786103), GALNT9 (108788556), GALNT1 (108792743), GALNT17 (108792937), GALNT16 (108794116), GALNT10 (108796130), GALNT14 (108796847), GALNT13 (108798096), 108798515, GALNT6 (108799134), 108800448, GALNT2 (108801342), GALNT15 (108804574).
(2) Tn antigen <=> Thomsen-Friedenreich antigen. UDP-D-galactose + Tn antigen <=> UDP + Thomsen-Friedenreich antigen (R05908, EC 2.4.1.122). Catalysed by glycoprotein-N-acetylgalactosamine 3-beta-galactosyltransferase: 108795353; C1GALT1-specific chaperone 1: C1GALT1C1 (108789936).
(3) Thomsen-Friedenreich antigen <=> (Gal)1 (GalNAc)1 (GlcNAc)1 (Ser/Thr)1. UDP-N-acetyl-D-glucosamine + Thomsen-Friedenreich antigen <=> UDP + G00025 (R05912, EC 2.4.1.102). Catalysed by beta-1,3-galactosyl-O-glycosyl-glycoprotein beta-1,6-N-acetylglucosaminyltransferase: GCNT1 (108788489); N-acetylglucosaminyltransferase 3, mucin type: GCNT3 (108783658); beta-1,6-N-acetylglucosaminyltransferase 4: GCNT4 (108796367).
(4) From the product of step 1: Tn antigen <=> (GalNAc)1 (GlcNAc)1 (Ser/Thr)1. Reaction R05909. No gene is listed for this step.
(5) (GalNAc)1 (GlcNAc)1 (Ser/Thr)1 <=> (GalNAc)1 (GlcNAc)2 (Ser/Thr)1. UDP-N-acetyl-D-glucosamine + G00028 <=> UDP + G00029 (R05915, EC 2.4.1.148). Catalysed by N-acetylglucosaminyltransferase 3, mucin type: GCNT3.
(6) From the product of step 1: Tn antigen <=> (GalNAc)1 (GlcNAc)1 (Ser/Thr)1. UDP-N-acetyl-D-glucosamine + Tn antigen <=> UDP + G00031 (R05910, EC 2.4.1.102). Catalysed by beta-1,3-galactosyl-O-glycosyl-glycoprotein beta-1,6-N-acetylglucosaminyltransferase: GCNT1.

C19/C18-Steroid hormone biosynthesis, pregnenolone => androstenedione => estrone (module M00110, partly present)
(1) Pregnenolone <=> 17alpha-Hydroxypregnenolone. Reaction R03783. No gene is listed for this step.
(2) 17alpha-Hydroxypregnenolone <=> Dehydroepiandrosterone. Reaction R08517. No gene is listed for this step.
(3) Dehydroepiandrosterone <=> Androstenedione. Reaction R01837 (108802532), as in step 3 of module M00976.
(4) Androstenedione <=> 19-Hydroxyandrost-4-ene-3,17-dione. Androstenedione + [Reduced NADPH---hemoprotein reductase] + Oxygen <=> 19-Hydroxyandrost-4-ene-3,17-dione + [Oxidized NADPH---hemoprotein reductase] + H2O (R01840, EC 1.14.14.14). Catalysed by aromatase: 108799589.
(5) 19-Hydroxyandrost-4-ene-3,17-dione <=> 19-Oxoandrost-4-ene-3,17-dione. 19-Hydroxyandrost-4-ene-3,17-dione + [Reduced NADPH---hemoprotein reductase] + Oxygen <=> 19-Oxoandrost-4-ene-3,17-dione + [Oxidized NADPH---hemoprotein reductase] + 2 H2O (R04759, EC 1.14.14.14). Catalysed by aromatase: 108799589.
(6) 19-Oxoandrost-4-ene-3,17-dione <=> Estrone. 19-Oxoandrost-4-ene-3,17-dione + Oxygen + [Reduced NADPH---hemoprotein reductase] <=> Estrone + Formate + [Oxidized NADPH---hemoprotein reductase] + H2O (R02351, EC 1.14.14.14). Catalysed by aromatase: 108799589.

NAD biosynthesis, aspartate => quinolinate => NAD (module M00115, partly present)
(1) L-Aspartate <=> Iminoaspartate. L-Aspartate + NAD+ <=> Iminoaspartate + NADH + H+ (R07410, EC 1.4.1.21). Catalysed by aspartate dehydrogenase: ASPDH (108794232). Alternatively: L-Aspartate + NADP+ <=> Iminoaspartate + NADPH + H+ (R07407, EC 1.4.1.21). Catalysed by aspartate dehydrogenase: ASPDH.
(2) Iminoaspartate <=> Quinolinate. Reaction R04292. No gene is listed for this step.
(3) Quinolinate <=> Nicotinate D-ribonucleotide. Reaction R03348. No gene is listed for this step.
(4) Nicotinate D-ribonucleotide <=> Deamino-NAD+. Reaction R03005 (NMNAT2, NMNAT1), as in step 8 of module M00912.
(5) Deamino-NAD+ <=> NAD+. Reaction R00257 (NADSYN1), as in step 9 of module M00912.

Lipoic acid biosynthesis, plants and bacteria, octanoyl-ACP => dihydrolipoyl-E2/H (module M00881, partly present)
(1) Octanoyl-[acp] <=> [Lipoyl-carrier protein E2]-N6-octanoyl-L-lysine. Octanoyl-[acp] + Lipoyl-carrier protein E2 <=> [Lipoyl-carrier protein E2]-N6-octanoyl-L-lysine + Acyl-carrier protein (R12427, EC 2.3.1.181). Catalysed by lipoyltransferase 1: LIPT1.
(2) [Lipoyl-carrier protein E2]-N6-octanoyl-L-lysine <=> Enzyme N6-(dihydrolipoyl)lysine. [Lipoyl-carrier protein E2]-N6-octanoyl-L-lysine + [Fe-S] cluster scaffold protein carrying a [4Fe-4S]2+ cluster + 2 S-Adenosyl-L-methionine + 2 Reduced [2Fe-2S] ferredoxin + 8 H+ <=> Enzyme N6-(dihydrolipoyl)lysine + [Fe-S] cluster scaffold protein + 2 Hydrogen sulfide + 4 Fe2+ + 2 L-Methionine + 2 5'-Deoxyadenosine + 2 Oxidized [2Fe-2S] ferredoxin (R12423, EC 2.8.1.8). Catalysed by lipoyl synthase: LIAS.
(3) From the substrate of step 1: Octanoyl-[acp] <=> [Glycine cleavage system H]-N6-octanoyl-L-lysine. Reaction R12428 (LIPT2), as in step 1 of module M00883.
(4) [Glycine cleavage system H]-N6-octanoyl-L-lysine <=> Dihydrolipoylprotein. Reaction R12424 (LIAS), as in step 2 of module M00883.

Betaine degradation, bacteria, betaine => pyruvate (module M00975, partly present)
(1) Betaine <=> N,N-Dimethylglycine. Reaction R13016. No gene is listed for this step.
(2) N,N-Dimethylglycine <=> Sarcosine. Reaction R01565 (DMGDH), as in step 2 of module M00974.
(3) Sarcosine <=> Glycine. Sarcosine + H2O + Oxygen <=> Glycine + Formaldehyde + Hydrogen peroxide (R00610, EC 1.5.3.1). Catalysed by sarcosine oxidase / L-pipecolate oxidase: PIPOX (108792615).
(4) Glycine <=> L-Serine. Reaction R00945 (SHMT1, SHMT2), as in step 1 of module M00141.
(5) L-Serine <=> Pyruvate. L-Serine <=> Pyruvate + Ammonia (R00220, EC 4.3.1.17, 4.3.1.19). Catalysed by threonine dehydratase: 108801539; L-serine/L-threonine ammonia-lyase: SDSL (108790339), SDS (108790416).

Methionine degradation (module M00035, partly present)
(1) L-Methionine <=> S-Adenosyl-L-methionine. Reaction R00177 (MAT2B, MAT2A, MAT1A), as in step 1 of module M00034.
